One subsystem of Thermus_thermophilus_HB8_SEED_model (yw595/SEED), a genome-scale metabolic model of Thermus thermophilus HB8: 5 reactions and 5 genes.

1. ATP:L-glutamate 5-phosphotransferase, EC 2.7.2.11
   ATP + L-Glutamate + H+ ⇌ ADP + L-Glutamyl 5-phosphate  (cytosol)
   Genes: peg.1605

2. L-Glutamate-5-semialdehyde:NADP+ 5-oxidoreductase (phosphorylationg), EC 1.2.1.41
   NADPH + L-Glutamyl 5-phosphate → NADP + Phosphate + L-Glutamate5-semialdehyde  (cytosol)
   Genes: peg.1606

3. L-Proline:NAD+ 5-oxidoreductase, EC 1.5.1.2
   NAD + L-Proline ⇌ NADH + H+ + 1-Pyrroline-5-carboxylate  (cytosol)
   Genes: peg.909

4. L-Proline:NADP+ 5-oxidoreductase, EC 1.5.1.2
   NADP + L-Proline ⇌ NADPH + H+ + 1-Pyrroline-5-carboxylate  (cytosol)
   Genes: peg.909

5. L-Glutamate:NADP+ oxidoreductase (deaminating), EC 1.4.1.4
   H2O + NADP + L-Glutamate ⇌ NADPH + NH3 + 2-Oxoglutarate + H+  (cytosol)
   Genes: peg.1888 and peg.1889

Genes: peg.1605, peg.909, peg.1606, peg.1888, peg.1889

Subsystem: Proline Synthesis